One subsystem of blankName (saracardoso/Metabolic_Models), a genome-scale metabolic model of Homo sapiens: 73 reactions and 92 genes.

- 3alpha,7alpha,12alpha-trihydroxy-5beta-cholest-24-enoyl-CoA + H2O => (24R,25R)3alpha,7alpha,12alpha,24-tetrahydroxy-5beta-cholestanoyl-CoA in the mitochondria. MAR01644 (EC 4.2.1.107), encoded by ACAA1 and EHHADH and HSD17B4. PMID 10709654.
- (24R,25R)3alpha,7alpha,12alpha,24-tetrahydroxy-5beta-cholestanoyl-CoA + NAD+ <=> 3alpha,7alpha,12alpha-trihydroxy-5beta-24-oxocholestanoyl-CoA + H+ + NADH in the mitochondria. MAR01651 (EC 1.1.1.35, 1.1.1.211), encoded by HSD17B10 and HADHA and HADH. PMID 10709654.
- cholesterol-sulfate + H2O => cholesterol + H+ + sulfate in the cytosol. MAR01920 (EC 3.1.6.2), encoded by STS. PMID 1606923, 10049998. Closed in the default model.
- cholesterol + STAR => cholesterol-STAR in the cytosol. MAR01924, encoded by STARD7 or STARD8 or STARD13 or STAR or STARD9 or STARD4 or STARD5 or STARD6 or STARD10. PMID 15897605. Closed in the default model.
- cholesterol-STAR => cholesterol + STAR in the mitochondria. MAR01926, no gene assigned. PMID 16973755. Closed in the default model.
- cholesterol + H+ + NADPH + O2 => 22beta-hydroxycholesterol + H2O + NADP+ in the mitochondria. MAR01927 (EC 1.14.13.-), encoded by COQ6 or CYP2E1 or CYP4V2. PMID 9578606, 3024157. Closed in the default model.
- 22beta-hydroxycholesterol + H+ + NADPH + O2 => 20alpha,22beta dihydroxycholesterol + H2O + NADP+ in the mitochondria. MAR01928 (EC 1.14.15.16), encoded by CYP11A1. PMID 3024157, 9578606. Closed in the default model.
- 20alpha,22beta dihydroxycholesterol + H+ + NADPH + O2 => 2 H2O + isocaproic-aldehyde + NADP+ + pregnenolone in the mitochondria. MAR01929 (EC 1.14.15.16), encoded by CYP11A1. PMID 9578606, 3024157. Closed in the default model.
- cholesterol + H+ + NADPH + 2 O2 => 2 H2O + isocaproic-aldehyde + NADP+ + pregnenolone in the mitochondria. MAR07935 (EC 1.14.15.6), encoded by CYP11A1.
- H+ + NADPH + O2 + pregnenolone => 21-hydroxypregnenolone + H2O + NADP+ in the cytosol. Formation of 21-hydroxypregnenolone (EC 1.14.99.10), encoded by CYP21A2. Closed in the default model.
- 21-hydroxypregnenolone + NAD+ => 11-deoxycorticosterone + H+ + NADH in the cytosol. Formation of 11-deoxycorticosterone (EC 1.1.1.145, 5.3.3.1), encoded by HSD3B1 or HSD3B2. Closed in the default model.
- 17alpha-hydroxypregnenolone + H+ + NADPH + O2 => 17alpha,21-dihydroxypregnenolone + H2O + NADP+ in the cytosol. MAR01948 (EC 1.14.99.10), encoded by CYP21A2. Closed in the default model.
- 17alpha,21-dihydroxypregnenolone + NAD+ => 11-deoxycortisol + H+ + NADH in the cytosol. MAR01949 (EC 1.1.1.145, 5.3.3.1), encoded by HSD3B1 or HSD3B2. Closed in the default model.
- cortisol + H2O + NADP+ => 21-deoxycortisol + H+ + NADPH + O2 in the cytosol. MAR01990 (EC 1.14.99.10), encoded by CYP21A2. Closed in the default model.
- 21-deoxycortisol + H2O + NADP+ => 11beta-hydroxyprogesterone + H+ + NADPH + O2 in the cytosol. MAR01991 (EC 1.14.99.9), encoded by CYP17A1. Closed in the default model.
- 11beta-hydroxyprogesterone + H+ + NADPH + O2 => corticosterone + H2O + NADP+ in the cytosol. MAR01992 (EC 1.14.99.10), encoded by CYP21A2.
- 3alpha-hydroxy-5alpha-pregnan-20-one + NADP+ => 5alpha-pregnane-3,20-dione + H+ + NADPH in the cytosol. MAR02003 (EC 1.1.1.213), encoded by AKR1C2 or AKR1C1 or AKR1C3 or AKR1C4. Closed in the default model.
- 5alpha-pregnane-3,20-dione + NADP+ <=> H+ + NADPH + progesterone in the cytosol. MAR02002 (EC 1.3.1.30), encoded by SRD5A3 or SRD5A1 or SRD5A2.
- H+ + NADPH + O2 + progesterone => 11beta-hydroxyprogesterone + H2O + NADP+ in the cytosol. MAR01993 (EC 1.14.15.4), encoded by CYP11B1 or CYP11B2.
- H+ + NADPH + O2 + progesterone => 11-deoxycorticosterone + H2O + NADP+ in the cytosol. MAR02007 (EC 1.14.99.10), encoded by CYP21A2. PMID 3487786, 3038528.
- H+ + NADPH + progesterone => 20alpha-hydroxy-4-pregnen-3-one + NADP+ in the cytosol. MAR07976, encoded by AKR1C1.
- 20alpha-hydroxy-4-pregnen-3-one + NAD+ => H+ + NADH + progesterone in the cytosol. MAR10066, encoded by AKR1C1. PMID 11013348, 6935192, 10557352, 8172618. Closed in the default model.
- 5alpha-pregnane-3,20-dione + H+ + NADH <=> allopregnanolone + NAD+ in the cytosol. MAR02004 (EC 1.1.1.50), encoded by AKR1C4. PMID 12416991.
- allopregnanolone + H+ + NADH + O2 => 21-hydroxyallopregnanolone + H2O + NAD+ in the cytosol. MAR02005 (EC 1.14.99.10), encoded by CYP21A2. PMID 12376740.
- 11-deoxycorticosterone + H+ + NADPH + O2 => corticosterone + H2O + NADP+ in the mitochondria. MAR02009 (EC 1.14.15.4), encoded by CYP11B1 or CYP11B2. PMID 2592361, 1741400. Closed in the default model.
- corticosterone + H+ + NADPH + O2 => 18-hydroxycorticosterone + H2O + NADP+ in the mitochondria. MAR02010 (EC 1.14.15.5), encoded by CYP11B2. PMID 2592361, 2256920. Closed in the default model.
- 18-hydroxycorticosterone + H+ + NADPH + O2 => aldosterone + 2 H2O + NADP+ in the mitochondria. MAR02011 (EC 1.14.15.5), encoded by CYP11B2. PMID 2592361, 2256920. Closed in the default model.
- bilirubin + 2 UDP-glucuronate => bilirubin-bisglucuronoside + 2 UDP in the endoplasmic reticulum. MAR04766 (EC 2.4.1.17), encoded by UGT2B10 or UGT2A3 or UGT2B28 or UGT3A1 or UGT2B4 or UGT1A6 or UGT3A2 or UGT2B7 or UGT2A1 or UGT2B15 or UGT2B17 or UGT2B11 or UGT1A5 or UGT1A9 or UGT1A1 or UGT1A8 or UGT1A10 or UGT1A3 or UGT1A7 or UGT1A4. PMID 10575553, 12920162, 16399341. Closed in the default model.
- 2 3,5-diiodo-L-tyrosine + H2O2 => dehydroalanine + 2 H2O + thyroxine in the cytosol. MAR06795 (EC 1.11.1.8), encoded by TPO. Closed in the default model.
- 3,5-diiodo-L-tyrosine + 3-iodo-L-tyrosine + H2O2 => dehydroalanine + 2 H2O + triiodothyronine in the cytosol. MAR06796 (EC 1.11.1.8), encoded by TPO. Closed in the default model.
- NAD+ + pregnenolone => H+ + NADH + progesterone in the cytosol. MAR07930 (EC 5.3.3.1), encoded by HSD3B1 or HSD3B2. Closed in the default model.
- 11-deoxycorticosterone + H+ + NADPH + 2 O2 => aldosterone + 2 H2O + NADP+ in the mitochondria. MAR07934 (EC 1.14.15.5), encoded by CYP11B2.
- 17alpha-hydroxypregnenolone + H+ + NADPH + 0.5 O2 => acetaldehyde + dehydroepiandrosterone + H2O + NADP+ in the endoplasmic reticulum. MAR07936 (EC 1.14.99.9), encoded by CYP17A1. Closed in the default model.
- dehydroepiandrosterone + NAD+ => 4-androstene-3,17-dione + H+ + NADH in the endoplasmic reticulum. MAR07954 (EC 5.3.3.1), encoded by HSD3B1 or HSD3B2. Closed in the default model.
- 4-androstene-3,17-dione + NADPH + 2 O2 => estrone + formate + 2 H2O + NADP+ in the endoplasmic reticulum. MAR07940, encoded by CYP3A43 or CYP2D6 or CYP3A5 or CYP2C18 or CYP2E1 or CYP2J2 or CYP19A1 or CYP1B1 or CYP2C9 or CYP2C8 or CYP1A1 or CYP1A2 or CYP4B1 or CYP2U1 or CYP3A4 or CYP3A7 or CYP2S1 or CYP4F11 or CYP4Z1 or CYP4F12 or CYP4X1 or CYP4F8 or CYP2B6 or CYP2F1 or CYP2A13 or CYP2A7 or CYP2A6 or CYP3A7-CYP3A51P. Closed in the default model.
- estrone + UDP-glucuronate => estrone-glucuronide + UDP in the endoplasmic reticulum. MAR07962 (EC 2.4.1.17), encoded by UGT1A1 or UGT1A8 or UGT1A10. Closed in the default model.
- estrone + H+ + NADH => estradiol-17beta + NAD+ in the endoplasmic reticulum. MAR07968 (EC 1.1.1.62, 1.1.1.64), encoded by HSD17B6 or HSD17B2 or HSD17B1 or HSD17B7 or HSD17B12 or HSD17B11 or HSD17B8. Closed in the default model.
- estradiol-17beta + UDP-glucuronate => estradiol-17beta 3-glucuronide + UDP in the endoplasmic reticulum. MAR07648 (EC 2.4.1.17), encoded by UGT2B10 or UGT2A3 or UGT2B28 or UGT3A1 or UGT2B4 or UGT1A6 or UGT3A2 or UGT2B7 or UGT2A1 or UGT2B15 or UGT2B17 or UGT2B11 or UGT1A5 or UGT1A9 or UGT1A1 or UGT1A8 or UGT1A10 or UGT1A3 or UGT1A7 or UGT1A4.
- estradiol-17beta + H+ + NADPH + O2 => estriol + H2O + NADP+ in the endoplasmic reticulum. ESTRr, no gene assigned.
- estriol + UDP-glucuronate => 16-glucuronide-estriol + UDP in the endoplasmic reticulum. MAR07984 (EC 2.4.1.17), encoded by UGT2B28 or UGT2B4 or UGT1A1 or UGT1A8 or UGT1A10. Closed in the default model.
- estrone [endoplasmic reticulum] + H+ [cytosol] + NADPH [endoplasmic reticulum] => estradiol-17beta [endoplasmic reticulum] + NADP+ [endoplasmic reticulum]. MAR02041 (EC 1.1.1.62, 1.1.1.64), encoded by HSD17B6 or HSD17B2 or HSD17B1 or HSD17B7 or HSD17B12 or HSD17B11 or HSD17B8. PMID 19027824. Closed in the default model.
- estrone + H+ + NADPH => estradiol-17beta + NADP+ in the endoplasmic reticulum. Testicular 17-Beta-Hydroxysteroid Dehydrogenase (EC 1.1.1.62), encoded by HSD17B7. PMID 12732193.
- 4-androstene-3,17-dione + H+ + NADH => NAD+ + testosterone in the endoplasmic reticulum. MAR07955 (EC 1.1.1.239), encoded by HSD17B6 or HSD17B2 or HSD17B8. Closed in the default model.
- NADPH + 2 O2 + testosterone => estradiol-17beta + formate + 2 H2O + NADP+ in the endoplasmic reticulum. MAR07941, encoded by CYP3A43 or CYP2D6 or CYP3A5 or CYP2C18 or CYP2E1 or CYP2J2 or CYP19A1 or CYP1B1 or CYP2C9 or CYP2C8 or CYP1A1 or CYP1A2 or CYP4B1 or CYP2U1 or CYP3A4 or CYP3A7 or CYP2S1 or CYP4F11 or CYP4Z1 or CYP4F12 or CYP4X1 or CYP4F8 or CYP2B6 or CYP2F1 or CYP2A13 or CYP2A7 or CYP2A6 or CYP3A7-CYP3A51P. Closed in the default model.
- H+ + NADPH + O2 + testosterone => 19-hydroxytestosterone + H2O + NADP+ in the endoplasmic reticulum. MAR07957 (EC 1.14.14.1), encoded by CYP3A43 or CYP2D6 or CYP3A5 or CYP2C18 or CYP2E1 or CYP2J2 or CYP19A1 or CYP1B1 or CYP2C9 or CYP2C8 or CYP1A1 or CYP1A2 or CYP4B1 or CYP2U1 or CYP3A4 or CYP3A7 or CYP2C19 or CYP2S1 or CYP4F11 or CYP4Z1 or CYP4F12 or CYP4X1 or CYP4F8 or CYP2B6 or CYP2F1 or CYP2A13 or CYP2A7 or CYP2A6 or CYP3A7-CYP3A51P. Closed in the default model.
- H+ + NADPH + O2 + testosterone => 6beta-hydroxytestosterone + H2O + NADP+ in the endoplasmic reticulum. MAR07958 (EC 1.14.14.1), encoded by CYP3A7 or CYP3A7-CYP3A51P. Closed in the default model.
- testosterone + UDP-glucuronate => testosterone glucuronide + UDP in the endoplasmic reticulum. MAR07959 (EC 2.4.1.17), encoded by UGT2B28 or UGT2B7 or UGT2B17 or UGT1A1 or UGT1A8 or UGT1A10. Closed in the default model.
- 17alpha-hydroxypregnenolone + NAD+ => 17alpha-hydroxyprogesterone + H+ + NADH in the endoplasmic reticulum. MAR07939 (EC 5.3.3.1), encoded by HSD3B1 or HSD3B2. Closed in the default model.
- 17alpha-hydroxyprogesterone + H+ + NADPH + O2 => 11-deoxycortisol + H2O + NADP+ in the endoplasmic reticulum. MAR07928 (EC 1.14.99.10), encoded by CYP21A2.
- 17alpha-hydroxyprogesterone + H+ + NADPH + 0.5 O2 => 4-androstene-3,17-dione + acetaldehyde + H2O + NADP+ in the endoplasmic reticulum. MAR07938 (EC 1.14.99.9), encoded by CYP17A1. Closed in the default model.
- cortisone + H+ + NADPH => cortisol + NADP+ in the endoplasmic reticulum. MAR07942 (EC 1.1.1.146), encoded by HSD11B1. Closed in the default model.
- cortisol + H+ + NADPH => 11beta-hydroxyandrost-4-ene-3,17-dione + acetaldehyde + H2O + NADP+ in the endoplasmic reticulum. RE2768R (EC 2.3.1.65), encoded by CYP17A1. PMID 10049998.
- cortisone + H+ + NADH => cortisol + NAD+ in the endoplasmic reticulum. MAR07943 (EC 1.1.1.-), encoded by HSD11B2. Closed in the default model.
- estrone 3-sulfate + H2O => estrone + H+ + sulfate in the endoplasmic reticulum. MAR07945 (EC 3.1.6.2), encoded by STS. Closed in the default model.
- H2O + pregnenolone sulfate => H+ + pregnenolone + sulfate in the endoplasmic reticulum. MAR07948 (EC 3.1.6.2), encoded by STS. Closed in the default model.
- NAD+ + pregnenolone => H+ + NADH + progesterone in the endoplasmic reticulum. MAR07931 (EC 5.3.3.1), encoded by HSD3B1 or HSD3B2. Closed in the default model.
- H+ + NADPH + O2 + progesterone => 11-deoxycorticosterone + H2O + NADP+ in the endoplasmic reticulum. MAR07932 (EC 1.14.99.10), encoded by CYP21A2. Closed in the default model.
- H+ + NADPH + O2 + progesterone => 17alpha-hydroxyprogesterone + H2O + NADP+ in the endoplasmic reticulum. MAR07937 (EC 1.14.99.9), encoded by CYP17A1. Closed in the default model.
- cholesterol-sulfate + H2O => cholesterol + H+ + sulfate in the endoplasmic reticulum. MAR07950 (EC 3.1.6.2), encoded by STS. Closed in the default model.
- dehydroepiandrosterone sulfate + H2O => dehydroepiandrosterone + H+ + sulfate in the endoplasmic reticulum. MAR07952 (EC 3.1.6.2), encoded by STS. Closed in the default model.
- androsterone + UDP-glucuronate => androsterone-glucuronide + UDP in the endoplasmic reticulum. MAR07965 (EC 2.4.1.17), encoded by UGT2B28 or UGT2B7 or UGT2B17 or UGT1A1 or UGT1A8 or UGT1A10.
- androsterone + H+ + NADPH + 1.5 O2 => 16alpha-hydroxydehydroepiandrosterone + 2 H2O + NADP+ in the endoplasmic reticulum. MAR07970 (EC 1.1.1.270), encoded by HSD17B7.
- 16alpha-hydroxydehydroepiandrosterone + H+ + NADH => 5alpha-androstane-3,17-dione + H2O + NAD+ in the endoplasmic reticulum. MAR07971 (EC 5.3.3.1), encoded by HSD3B1 or HSD3B2.
- 16alpha-hydroxydehydroepiandrosterone + H+ + NADPH => 5alpha-androstane-3,17-dione + H2O + NADP+ in the endoplasmic reticulum. MAR07972 (EC 5.3.3.1), encoded by HSD3B1 or HSD3B2. Closed in the default model.
- 17alpha-hydroxypregnenolone + NAD+ => 17alpha-hydroxyprogesterone + H+ + NADH in the cytosol. MAR07973 (EC 5.3.3.1), encoded by HSD3B1 or HSD3B2. Closed in the default model.
- 17alpha-hydroxyprogesterone + H+ + NADPH + O2 => 21-deoxycortisol + H2O + NADP+ in the cytosol. MAR01989 (EC 1.14.15.4), encoded by CYP11B1 or CYP11B2. Closed in the default model.
- 5-alpha-dihydrotestosterone + PAPS => 5alpha-dihydrotestosterone-sulfate + H+ + PAP in the cytosol. MAR07974 (EC 2.8.2.14), encoded by SULT2A1. Closed in the default model.
- PAPS + testosterone => H+ + PAP + testosterone sulfate in the cytosol. MAR07978 (EC 2.8.2.14), encoded by SULT2A1. Closed in the default model.
- etiocholanolone + UDP-glucuronate => etiocholan-3alpha-ol-17-one 3-glucuronide + UDP in the endoplasmic reticulum. MAR07980 (EC 2.4.1.17), encoded by UGT1A1 or UGT1A8 or UGT1A10.
- 5-alpha-dihydrotestosterone + UDP-glucuronate => 5alpha-dihydrotestosterone-glucuronide + UDP in the endoplasmic reticulum. MAR07987 (EC 2.4.1.17), encoded by UGT2B28 or UGT2B4 or UGT1A1 or UGT1A8 or UGT1A10. Closed in the default model.
- bilirubin + UDP-glucuronate <=> bilirubin-monoglucuronoside + UDP in the endoplasmic reticulum. UDP-Glucuronosyltransferase 1-10 Precursor, Microsomal (EC 2.4.1.17), encoded by UGT1A8. PMID 7945246.
- 4-androstene-3,17-dione + H+ + NADPH + O2 => H2O + NADP+ + 19-Hydroxyandrost-4-Ene-3,17-Dione in the cytosol. Hydroxylation of Androst-4-Ene-3, 17-Dione (EC 1.14.14.1), encoded by CYP2D6. PMID 21962087. Closed in the default model.
- 16alpha-hydroxyestrone + H+ + NADH => estriol + NAD+ in the endoplasmic reticulum. ESTR2r (EC 6.2.1.2), no gene assigned. Closed in the default model.

Genes: ACAA1, EHHADH, HSD17B4, HSD17B10, HADHA, HADH, STS, STARD7, STARD8, STARD13, STAR, STARD9, STARD4, STARD5, STARD6, STARD10, COQ6, CYP2E1, CYP4V2, CYP11A1, CYP21A2, HSD3B1, HSD3B2, CYP11B1, CYP11B2, CYP17A1, SRD5A3, SRD5A1, SRD5A2, AKR1C2, AKR1C1, AKR1C3, AKR1C4, UGT2B10, UGT2A3, UGT2B28, UGT3A1, UGT2B4, UGT1A6, UGT3A2, UGT2B7, UGT2A1, UGT2B15, UGT2B17, UGT2B11, UGT1A5, UGT1A9, UGT1A1, UGT1A8, UGT1A10, UGT1A3, UGT1A7, UGT1A4, TPO, CYP3A43, CYP2D6, CYP3A5, CYP2C18, CYP2J2, CYP19A1, CYP1B1, CYP2C9, CYP2C8, CYP1A1, CYP1A2, CYP4B1, CYP2U1, CYP3A4, CYP3A7, CYP2S1, CYP4F11, CYP4Z1, CYP4F12, CYP4X1, CYP4F8, CYP2B6, CYP2F1, CYP2A13, CYP2A7, CYP2A6, CYP3A7-CYP3A51P, HSD11B1, HSD11B2, HSD17B6, HSD17B2, HSD17B8, CYP2C19, HSD17B1, HSD17B7, HSD17B12, HSD17B11, SULT2A1

Subsystem: Steroid metabolism